One subsystem of 2702.474 (emmamglass/bacterialvaginosis_interactions), a genome-scale metabolic model of Gardnerella vaginalis: 19 reactions and 15 genes.
The model file names no subsystems; reactions are grouped by the subsystem or pathway that their identifiers have in BiGG, VMH, KEGG or MetaCyc, so a group may be only a fragment of its pathway.
Gene identifiers with a prefix, such as gva:HMPREF0424_0141, appear to be sequence matches in KEGG and can belong to other species.

- Succinyl-CoA + L-Homoserine -> O-Succinyl-L-homoserine + CoA in the cytosol. Homoserine O-Succinyltransferase (EC 2.3.1.46), encoded by gva:HMPREF0424_0141.
- Acetyl-CoA + L-Homoserine -> O-Acetyl-L-homoserine + CoA in the cytosol. Acetyl-CoA:L-homoserine O-acetyltransferase (EC 2.3.1.31), encoded by gva:HMPREF0424_0141.
- H2S + O-Acetyl-L-homoserine -> Acetate + Homocysteine in the cytosol. O-Acetyl-L-Homoserine:Hydrogen Sulfide S-(3-Amino-3-Carboxypropyl)Transferase (EC 2.5.1.49, 4.2.99.10), encoded by gva:HMPREF0424_0640.
- 5-Methyltetrahydropteroyltri-L-glutamate + Homocysteine -> L-Methionine + Tetrahydropteroyltri-L-glutamate in the cytosol. 5-Methyltetrahydropteroyltriglutamate---Homocysteine S-Methyltransferase (EC 2.1.1.14), encoded by gva:HMPREF0424_0934.
- H2O + ATP + L-Methionine -> Phosphate + PPi + S-Adenosyl-L-methionine + H+ in the cytosol. Methionine Adenosyltransferase (EC 2.5.1.6), encoded by geq:CG018_04705 or gva:HMPREF0424_0913.
- DNA cytosine + S-Adenosyl-L-methionine <-> DNA 5-methylcytosine + S-Adenosyl-homocysteine + H+ in the cytosol. DNA (cytosine-5-)-methyltransferase (EC 2.1.1.37), encoded by plh:VT85_23895 or cfc:CFLV_04935.
- H2O + S-Adenosyl-homocysteine <-> S-Ribosylhomocysteine + Adenine in the cytosol. S-Adenosyl-L-homocysteine homocysteinylribohydrolase (EC 3.2.2.9), encoded by gva:HMPREF0424_0220.
- 5-Methylthioadenosine + H2O <-> 5-Methylthio-D-ribose + Adenine in the cytosol. 5'-methylthioadenosine nucleosidase (EC 3.2.2.16, 3.2.2.9), encoded by gva:HMPREF0424_0220.
- S-Ribosylhomocysteine -> N-(3-Oxododecanoyl)homoserine lactone + Homocysteine in the cytosol. S-(5-deoxy-D-ribos-5-yl)-L-homocysteine homocysteine-lyase[(4S)-4,5-dihydroxypentan-2,3-dione-forming] (EC 4.4.1.21), encoded by gva:HMPREF0424_1054.
- 5-Methyltetrahydrofolate + Homocysteine <-> L-Methionine + Tetrahydrofolate in the cytosol. 5-Methyltetrahydrofolate:L-homocysteine S-methyltransferase (EC 2.1.1.13), encoded by daa:AKL17_2636.
- 3-Mercaptolactate + NAD <-> Mercaptopyruvate + NADH + H+ in the cytosol. 3-Mercaptolactate:NAD+ oxidoreductase (EC 1.1.1.27), encoded by gva:HMPREF0424_0663.
- L-Glutamate + Mercaptopyruvate <-> L-Cysteine + 2-Oxoglutarate in the cytosol. CGT (EC 2.6.1.1, 2.6.1.3), encoded by gva:HMPREF0424_1220.
- L-Cysteate + 2-Oxoglutarate <-> L-Glutamate + 3-Sulfopyruvate in the cytosol. L-Cysteate:2-oxoglutarate aminotransferase (EC 2.6.1.1), encoded by gva:HMPREF0424_1220.
- 3-Sulfinoalanine + 2-Oxoglutarate <-> 3-Sulfinopyruvate + L-Glutamate in the cytosol. 3-Sulfino-L-Alanine:2-Oxoglutarate Aminotransferase (EC 2.6.1.1), encoded by gva:HMPREF0424_1220.
- (2R)-3-Sulfolactate + NAD <-> 3-Sulfopyruvate + NADH + H+ in the cytosol. (R)-2-hydroxyacid:NAD+ oxidoreductase (EC 1.1.1.272, 1.1.1.337), encoded by gva:HMPREF0424_0584.
- Sulfite + L-Cysteine -> L-Cysteate + H+ + H2S in the cytosol. L-Cysteine Hydrogen-Sulfide-Lyase (Adding Sulfite; L-Cysteate-Forming) (EC 4.4.1.10), no gene assigned.
- H2S + O-Acetyl-L-serine -> Acetate + L-Cysteine in the cytosol. Cysteine Synthase (EC 2.5.1.47, 2.5.1.65), encoded by pfla:Pflav_073950.
- 3-phosphoadenylylsulfate + H+ + Dehydroalanine <-> Adenosine 3-5-bisphosphate + L-Cysteate in the cytosol. 3'-Phosphoadenylyl Sulfate:2-Aminoacrylate C-Sulfotransferase, no gene assigned.
- L-Serine <-> Dehydroalanine + H2O in the cytosol. L-Serine hydro-lyase (deaminating) (EC 4.3.1.17), encoded by gva:HMPREF0424_0569.

Genes: gva:HMPREF0424_0141, gva:HMPREF0424_1054, gva:HMPREF0424_0220, gva:HMPREF0424_0663, gva:HMPREF0424_0934, plh:VT85_23895, cfc:CFLV_04935, gva:HMPREF0424_0584, gva:HMPREF0424_1220, geq:CG018_04705, gva:HMPREF0424_0913, gva:HMPREF0424_0569, daa:AKL17_2636, gva:HMPREF0424_0640, pfla:Pflav_073950

Subsystem: Cysteine and methionine metabolism